One subsystem of EMBL GEMs endosymbiont of unidentified scaly snail isolate Monju, a genome-scale metabolic model of endosymbiont of unidentified scaly snail isolate Monju: 45 reactions and 15 genes.
The model file names no subsystems; reactions are grouped by the subsystem or pathway that their identifiers have in BiGG, VMH, KEGG or MetaCyc, so a group may be only a fragment of its pathway.

1. Acyl-CoA dehydrogenase (octanoyl-CoA), EC 1.3.99.3
   FAD + Octanoyl-CoA (n-C8:0CoA) <-> FADH2 + Trans-Oct-2-enoyl-CoA  (cytosol)

2. 3-hydroxyacyl-CoA dehydratase (3-hydroxyoctanoyl-CoA), EC 4.2.1.74
   (S)-3-Hydroxyoctanoyl-CoA <-> H2O + Trans-Oct-2-enoyl-CoA  (cytosol)
   Genes: WP_081999851.1

3. Acyl-CoA dehydrogenase (octadecanoyl-CoA)
   FAD + Stearoyl-CoA (n-C18:0CoA) <-> FADH2 + Trans-Octadec-2-enoyl-CoA  (cytosol)

4. 3-cis-2-trans-enoyl-CoA isomerase, EC 5.3.3.8
   Octadecenoyl-CoA (n-C18:1CoA) <-> Trans-Octadec-2-enoyl-CoA  (cytosol)
   Genes: WP_052199236.1 or WP_081999851.1

5. 3-hydroxyacyl-CoA dehydratase (3-hydroxyoctadecanoyl-CoA), EC 4.2.1.134
   (S)-3-Hydroxyoctadecanoyl-CoA <-> H2O + Trans-Octadec-2-enoyl-CoA  (cytosol)
   Genes: WP_081999851.1

6. 3-cis-2-trans-enoyl-CoA isomerase, EC 5.3.3.8
   Tetradecenoyl-CoA (n-C14:1CoA) <-> Trans-Tetradec-2-enoyl-CoA  (cytosol)
   Genes: WP_052199236.1 or WP_081999851.1

7. 3-hydroxyacyl-CoA dehydratase (3-hydroxytetradecanoyl-CoA), EC 4.2.1.74
   (S)-3-Hydroxytetradecanoyl-CoA <-> H2O + Trans-Tetradec-2-enoyl-CoA  (cytosol)
   Genes: WP_081999851.1

8. 3-cis-2-trans-enoyl-CoA isomerase, EC 5.3.3.8
   Hexadecenoyl-CoA (n-C16:1CoA) <-> Trans-Hexadec-2-enoyl-CoA  (cytosol)
   Genes: WP_052199236.1 or WP_081999851.1

9. 3-hydroxyacyl-CoA dehydratase (3-hydroxyhexadecanoyl-CoA), EC 4.2.1.74
   (S)-3-Hydroxyhexadecanoyl-CoA <-> H2O + Trans-Hexadec-2-enoyl-CoA  (cytosol)
   Genes: WP_081999851.1

10. Acetyl-CoA C-acetyltransferase, EC 2.3.1.9
   2 Acetyl-CoA <-> Acetoacetyl-CoA + CoA  (cytosol)
   Genes: WP_043108315.1

11. 3-hydroxyacyl-CoA dehydrogenase (acetoacetyl-CoA), EC 1.1.1.35
   Acetoacetyl-CoA + H+ + NADH <-> (S)-3-Hydroxybutanoyl-CoA + NAD+  (cytosol)
   Genes: WP_081999851.1

12. 3-hydroxyacyl-CoA dehydratase (3-hydroxybutanoyl-CoA), EC 4.2.1.55
   (S)-3-Hydroxybutanoyl-CoA <-> Crotonoyl-CoA + H2O  (cytosol)
   Genes: WP_081999851.1

13. 3-hydroxyacyl-CoA dehydrogenase (acetoacetyl-CoA), EC 1.1.1.35
   (S)-3-Hydroxybutanoyl-CoA + NAD+ -> Acetoacetyl-CoA + H+ + NADH  (cytosol)
   Genes: WP_052199236.1 or WP_081999851.1

14. Acetyl-CoA C-acyltransferase (butanoyl-CoA) (r), EC 2.3.1.9
   Acetyl-CoA + Butanoyl-CoA <-> 3-Oxohexanoyl-CoA + CoA  (cytosol)
   Genes: WP_043108315.1

15. 3-hydroxyacyl-CoA dehydrogenase (3-oxohexanoyl-CoA), EC 1.1.1.35
   3-Oxohexanoyl-CoA + H+ + NADH <-> (S)-3-Hydroxyhexanoyl-CoA + NAD+  (cytosol)
   Genes: WP_081999851.1

16. 3-hydroxyacyl-CoA dehydratase (3-hydroxyhexanoyl-CoA), EC 4.2.1.74
   (S)-3-Hydroxyhexanoyl-CoA <-> H2O + Trans-Hex-2-enoyl-CoA  (cytosol)
   Genes: WP_081999851.1

17. 3-hydroxyacyl-CoA dehydrogenase (3-oxohexanoyl-CoA), EC 1.1.1.35
   (S)-3-Hydroxyhexanoyl-CoA + NAD+ -> 3-Oxohexanoyl-CoA + H+ + NADH  (cytosol)
   Genes: WP_052199236.1 or WP_081999851.1

18. Acetyl-CoA C-acyltransferase (hexanoyl-CoA) (r), EC 2.3.1.9
   Acetyl-CoA + Hexanoyl-CoA (n-C6:0CoA) <-> 3-Oxooctanoyl-CoA + CoA  (cytosol)
   Genes: WP_043108315.1

19. 3-hydroxyacyl-CoA dehydrogenase (3-oxooctanoyl-CoA), EC 1.1.1.35
   3-Oxooctanoyl-CoA + H+ + NADH <-> (S)-3-Hydroxyoctanoyl-CoA + NAD+  (cytosol)
   Genes: WP_081999851.1

20. 3-hydroxyacyl-CoA dehydrogenase (3-oxooctanoyl-CoA), EC 1.1.1.35
   (S)-3-Hydroxyoctanoyl-CoA + NAD+ -> 3-Oxooctanoyl-CoA + H+ + NADH  (cytosol)
   Genes: WP_052199236.1 or WP_081999851.1

21. Acetyl-CoA C-acyltransferase (octanoyl-CoA) (r), EC 2.3.1.9
   Acetyl-CoA + Octanoyl-CoA (n-C8:0CoA) <-> 3-Oxodecanoyl-CoA + CoA  (cytosol)
   Genes: WP_043108315.1

22. 3-hydroxyacyl-CoA dehydrogenase (3-oxodecanoyl-CoA), EC 1.1.1.35
   3-Oxodecanoyl-CoA + H+ + NADH <-> (S)-3-Hydroxydecanoyl-CoA + NAD+  (cytosol)
   Genes: WP_081999851.1

23. 3-hydroxyacyl-CoA dehydratase (3-hydroxydecanoyl-CoA), EC 4.2.1.74
   (S)-3-Hydroxydecanoyl-CoA <-> Trans-Dec-2-enoyl-CoA + H2O  (cytosol)
   Genes: WP_081999851.1

24. 3-hydroxyacyl-CoA dehydrogenase (3-oxodecanoyl-CoA), EC 1.1.1.35
   (S)-3-Hydroxydecanoyl-CoA + NAD+ -> 3-Oxodecanoyl-CoA + H+ + NADH  (cytosol)
   Genes: WP_052199236.1 or WP_081999851.1

25. Acetyl-CoA C-acyltransferase (decanoyl-CoA) (r), EC 2.3.1.9
   3-Oxododecanoyl-CoA + CoA -> Acetyl-CoA + Decanoyl-CoA (n-C10:0CoA)  (cytosol)
   Genes: WP_043108315.1

26. Acetyl-CoA C-acyltransferase (dodecanoyl-CoA) (r), EC 2.3.1.9
   Acetyl-CoA + Dodecanoyl-CoA (n-C12:0CoA) <-> 3-Oxotetradecanoyl-CoA + CoA  (cytosol)
   Genes: WP_043108315.1

27. 3-hydroxyacyl-CoA dehydrogenase (3-oxotetradecanoyl-CoA), EC 1.1.1.35
   3-Oxotetradecanoyl-CoA + H+ + NADH <-> (S)-3-Hydroxytetradecanoyl-CoA + NAD+  (cytosol)
   Genes: WP_081999851.1

28. 3-hydroxyacyl-CoA dehydrogenase (3-oxotetradecanoyl-CoA), EC 1.1.1.35
   (S)-3-Hydroxytetradecanoyl-CoA + NAD+ -> 3-Oxotetradecanoyl-CoA + H+ + NADH  (cytosol)
   Genes: WP_052199236.1 or WP_081999851.1

29. Acetyl-CoA C-acyltransferase (tetradecanoyl-CoA) (r), EC 2.3.1.9
   Acetyl-CoA + Tetradecanoyl-CoA (n-C14:0CoA) <-> 3-Oxohexadecanoyl-CoA + CoA  (cytosol)
   Genes: WP_043108315.1

30. 3-hydroxyacyl-CoA dehydrogenase (3-oxohexadecanoyl-CoA), EC 1.1.1.35
   3-Oxohexadecanoyl-CoA + H+ + NADH <-> (S)-3-Hydroxyhexadecanoyl-CoA + NAD+  (cytosol)
   Genes: WP_081999851.1

31. 3-hydroxyacyl-CoA dehydrogenase (3-oxohexadecanoyl-CoA), EC 1.1.1.35
   (S)-3-Hydroxyhexadecanoyl-CoA + NAD+ -> 3-Oxohexadecanoyl-CoA + H+ + NADH  (cytosol)
   Genes: WP_052199236.1 or WP_081999851.1

32. Acetyl-CoA acyltransferase (hexadecanoyl-CoA), (r)
   3-Oxooctadecanoyl-CoA + CoA <-> Acetyl-CoA + Palmitoyl-CoA (n-C16:0CoA)  (cytosol)
   Genes: WP_043108315.1

33. Acetyl-CoA carboxylase, EC 6.4.1.2
   Acetyl-CoA + ATP + Bicarbonate -> ADP + H+ + Malonyl-CoA + Phosphate  (cytosol)
   Genes: WP_043107845.1 and WP_043108058.1 and WP_043108577.1 and WP_043108578.1

34. Malonyl-CoA-ACP transacylase, EC 2.3.1.86
   Acyl carrier protein + Malonyl-CoA <-> CoA + Malonyl-[acyl-carrier protein]  (cytosol)
   Genes: WP_043107821.1 or (WP_043107819.1 and WP_043107821.1)

35. Fatty acid biosynthesis (n-C12:0)
   Acetoacetyl-ACP + 14 H+ + 4 Malonyl-[acyl-carrier protein] + 10 NADPH -> 4 Acyl carrier protein + 4 CO2 + Dodecanoyl-ACP (n-C12:0ACP) + 5 H2O + 10 NADP+  (cytosol)
   Genes: (WP_043107412.1 and WP_043107817.1 and WP_043107820.1 and WP_043107978.1) or (WP_043107450.1 and WP_043107817.1 and WP_043107820.1 and WP_043107978.1)

36. Acetyl-CoA ACP transacylase, EC 2.3.1.86
   Acyl carrier protein + Acetyl-CoA <-> Acetyl-ACP + CoA  (cytosol)
   Genes: WP_043107822.1 or (WP_043107819.1 and WP_043107822.1)

37. Beta-ketoacyl-ACP synthase, EC 2.3.1.86
   Acetyl-ACP + H+ + Malonyl-[acyl-carrier protein] -> Acyl carrier protein + Acetoacetyl-ACP + CO2  (cytosol)
   Genes: WP_043107817.1

38. Fatty acid biosynthesis (n-C14:0)
   Acetoacetyl-ACP + 17 H+ + 5 Malonyl-[acyl-carrier protein] + 12 NADPH -> 5 Acyl carrier protein + 5 CO2 + 6 H2O + Myristoyl-ACP (n-C14:0ACP) + 12 NADP+  (cytosol)
   Genes: (WP_043107412.1 and WP_043107817.1 and WP_043107820.1 and WP_043107978.1) or (WP_043107450.1 and WP_043107817.1 and WP_043107820.1 and WP_043107978.1)

39. Fatty acid biosynthesis (n-C16:0)
   Acetoacetyl-ACP + 20 H+ + 6 Malonyl-[acyl-carrier protein] + 14 NADPH -> 6 Acyl carrier protein + 6 CO2 + 7 H2O + 14 NADP+ + Palmitoyl-ACP (n-C16:0ACP)  (cytosol)
   Genes: (WP_043107412.1 and WP_043107817.1 and WP_043107820.1 and WP_043107978.1) or (WP_043107450.1 and WP_043107817.1 and WP_043107820.1 and WP_043107978.1)

40. 3-hydroxy-myristoyl-ACP synthesis
   Dodecanoyl-ACP (n-C12:0ACP) + 2 H+ + Malonyl-[acyl-carrier protein] + NADPH -> (R)-3-Hydroxytetradecanoyl-[acyl-carrier protein] + Acyl carrier protein + CO2 + NADP+  (cytosol)
   Genes: WP_043107817.1 and WP_043107820.1

41. Beta-ketoacyl-ACP synthase (2), EC 2.3.1.180
   Acetyl-CoA + H+ + Malonyl-[acyl-carrier protein] -> Acetoacetyl-ACP + CO2 + CoA  (cytosol)
   Genes: WP_043107822.1

42. 3-hydroxyacyl-CoA dehydrogenase (3-oxododecanoyl-CoA), EC 1.1.1.35
   3-Oxododecanoyl-CoA + H+ + NADH <-> (S)-3-Hydroxydodecanoyl-CoA + NAD+  (cytosol)
   Genes: WP_081999851.1

43. 3-hydroxyacyl-CoA dehydrogenase (3-oxododecanoyl-CoA), EC 1.1.1.35
   (S)-3-Hydroxydodecanoyl-CoA + NAD+ -> 3-Oxododecanoyl-CoA + H+ + NADH  (cytosol)
   Genes: WP_052199236.1 or WP_081999851.1

44. 3-hydroxyacyl-CoA dehydrogenase (3-oxooctadecanoyl-CoA), peroxisomal, EC 1.1.1.35
   3-Oxooctadecanoyl-CoA + H+ + NADH <-> (S)-3-Hydroxyoctadecanoyl-CoA + NAD+  (cytosol)
   Genes: WP_081999851.1

45. 3-hydroxyacyl-CoA dehydrogenase (3-oxooctadecanoyl-CoA), EC 1.1.1.35
   (S)-3-Hydroxyoctadecanoyl-CoA + NAD+ -> 3-Oxooctadecanoyl-CoA + H+ + NADH  (cytosol)
   Genes: WP_052199236.1 or WP_081999851.1

Subsystem: Membrane Lipid Metabolism